Fluorobenzoate degradation in Escherichia coli 2871950
Subsystem of AGORA2 Escherichia coli 2871950, a genome-scale metabolic model of Escherichia coli 2871950, version 2.01. It holds 3 reactions and 1 gene.

reaction | equation | compartment | EC | gene rule | PMID
3-fluorocyclohexadiene-cis,cis-1,2-diol-1-carboxylate:NAD+oxidoreductase (decarboxylating) | 3-Fluorocyclohexadiene-cis,cis-1,2-diol-1-carboxylate + NAD+ => 3-Fluorocatechol + CO2 + NADH | cytosol | - | WP_000347642.1 | -
4-fluorocyclohexadiene-cis,cis-1,2-diol-1-carboxylate:NAD+oxidoreductase (decarboxylating) | 4-Fluorocyclohexadiene-cis,cis-1,2-diol-1-carboxylate + NAD+ <=> 4-Fluorocatechol + CO2 + NADH | cytosol | - | WP_000347642.1 | -
5-Fluorocyclohexadiene-cis,cis-1,2-diol-1-carboxylate:NAD+oxidoreductase (decarboxylating) | 5-Fluorocyclohexadiene-cis,cis-1,2-diol-1-carboxylate + NAD+ <=> 4-Fluorocatechol + CO2 + NADH | cytosol | - | WP_000347642.1 | -